Path2Models BMID000000140836: Biosynthesis of ansamycins
Organism: Kluyveromyces lactis (strain ATCC 8585 / CBS 2359 / DSM 70799 / NBRC 1267 / NRRL Y-1140 / WM37)
1 reaction and 1 gene.
The model assigns no subsystems; reactions are grouped by the KEGG pathway of their KEGG reaction, so a group may be only a fragment of its pathway. Arrows are two-way because the pipeline did not curate directions.

1. sedoheptulose-7-phosphate:D-glyceraldehyde-3-phosphate glycolaldehydetransferase (MNXR60191_i), EC 2.2.1.-, 2.2.1.1
   sedoheptulose 7-phosphate(2-) + 1-deoxy-1-imino-D-erythrose 4-phosphate <=> 3-amino-3-deoxy-D-fructose 6-phosphate + D-ribose 5-phosphate  (intracellular)
   Genes: KLLA0B09152g